tRNA synthesis in Saccharomyces cerevisiae
Subsystem of S. cerevisiae genome-scale model (bheavner/yeast_models), a genome-scale metabolic model of Saccharomyces cerevisiae. It holds 11 reactions and 11 genes.

1. Asparaginyl-tRNA synthetase, mitochondrial, EC 6.1.1.22
   ATP + L-aspartate + transfer RNA -> AMP + L-asparaginyl-tRNA(Asn) + diphosphate  (mitochondrion)
   Genes: SLM5

2. Asparaginyl-tRNA synthetase, cytoplasmic, EC 6.1.1.22
   ATP + L-aspartate + transfer RNA -> AMP + L-asparaginyl-tRNA(Asn) + diphosphate  (cytoplasm)
   Genes: DED81

3. Lysyl-tRNA synthetase, cytoplasmic, EC 6.1.1.6
   ATP + L-lysine + tRNA(Lys) -> AMP + L-lysyl-tRNA(Lys) + diphosphate  (cytoplasm)
   Genes: KRS1

4. Lysyl-tRNA synthetase, mitochondrial, EC 6.1.1.6
   ATP + L-lysine + tRNA(Lys) -> AMP + L-lysyl-tRNA(Lys) + diphosphate  (mitochondrion)
   Genes: MSK1

5. Arginyl-tRNA synthetase, cytoplasmic, EC 6.1.1.19
   ATP + L-arginine + tRNA(Arg) -> AMP + L-arginyl-tRNA(Arg) + diphosphate  (cytoplasm)
   Genes: YDR341C

6. Arginyl-tRNA synthetase, mitochondrial, EC 6.1.1.19
   ATP + L-arginine + tRNA(Arg) -> AMP + L-arginyl-tRNA(Arg) + diphosphate  (cytoplasm)
   Genes: MSR1

7. Histidyl-tRNA synthetase, mitochondrial, EC 6.1.1.21
   ATP + L-histidine + tRNA(His) -> AMP + L-histidyl-tRNA(His) + diphosphate  (cytoplasm)
   Genes: HTS1

8. Tryptophanyl-tRNA synthetase, mitochondrial, EC 6.1.1.2
   ATP + L-tryptophan + transfer RNA -> AMP + L-tryptophanyl-tRNA(Trp) + diphosphate  (mitochondrion)
   Genes: MSW1

9. Methionyl-tRNA formyltransferase, mitochondrial, EC 2.1.2.9
   10-formyltetrahydrofolate + L-methionyl-tRNA(Met) -> N-formylmethionyl-tRNA(fMet) + tetrahydrofolate  (mitochondrion)
   Genes: FMT1

10. Glutamyl-tRNA synthetase, cytoplasmic, EC 6.1.1.17
   ATP + L-glutamate -> AMP + L-glutamyl-tRNA(Glu) + diphosphate  (cytoplasm)
   Genes: GUS1

11. Glutamyl-tRNA synthetase, mitochondrial, EC 6.1.1.17
   ATP + glutamate -> AMP + L-glutamyl-tRNA(Glu) + diphosphate  (mitochondrion)
   Genes: MSE1

Genes: SLM5, DED81, KRS1, MSK1, YDR341C, MSR1, HTS1, MSW1, FMT1, GUS1, MSE1